CoA synthesis in Treponema denticola ATCC 35404
Subsystem of AGORA2 Treponema denticola ATCC 35404, a genome-scale metabolic model of Treponema denticola ATCC 35404, version 2.01. It holds 7 reactions and 4 genes.

1. acyl-carrier protein synthase, EC 2.7.8.7
   apoprotein + Coenzyme A -> acyl carrier protein + proton + adenosine 3,5-bismonophosphate(4-)  (cytosol)
   Genes: HMPREF9721_RS03065

2. 2 dehydropantoate 2 reductase, EC 1.1.1.169
   2-Dehydropantoate + proton + Nicotinamide adenine dinucleotide phosphate - reduced <-> Nicotinamide adenine dinucleotide phosphate + (R)-Pantoate  (cytosol)
   Genes: HMPREF9721_RS13170

3. Pantothenate Kinase, EC 2.7.1.33
   ATP + (R)-Pantothenate -> D-4-Phosphopantothenate + ADP + proton  (cytosol)

4. Phosphopantothenate-Cysteine Ligase, EC 6.3.2.-, 6.3.2.5
   D-4-Phosphopantothenate + ATP + L-cysteine -> N-((R)-4-Phosphopantothenoyl)-L-cysteine + AMP + proton + Diphosphate  (cytosol)

5. Phosphopantothenoylcysteine Decarboxylase, EC 4.1.1.36
   N-((R)-4-Phosphopantothenoyl)-L-cysteine + proton -> Carbon dioxide + Pantetheine 4-phosphate  (cytosol)

6. Phosphopantetheine Adenylyltransferase (Ec 2.7.7.3)
   ATP + proton + Pantetheine 4-phosphate -> Dephospho-CoA + Diphosphate  (cytosol)
   Genes: HMPREF9721_RS00855

7. Dephospho Coenzyme A Kinase, EC 2.7.1.24
   ATP + Dephospho-CoA -> ADP + Coenzyme A + proton  (cytosol)
   Genes: HMPREF9721_RS02120